Cardiolipin Biosynthesis CL(i-14:0/i-14:0/18:2(9Z,11Z)/a-17:0) (SMP0062295, PW063247)

Organism: Homo sapiens
Category: Disease

Summary
Cardiolipin (CL) is an important component of the inner mitochondrial membrane where it constitutes about 20% of the total lipid composition. It is essential for the optimal function of numerous enzymes that are involved in mitochondrial energy metabolism. (Wikipedia) Cardiolipin biosynthesis occurs mainly in the mitochondria, but there also exists an alternative synthesis route for CDP-diacylglycerol that takes place in the endoplasmic reticulum. This second route may supplement this pathway. All membrane-localized enzymes are coloured dark green in the image. First, dihydroxyacetone phosphate (or glycerone phosphate) from glycolysis is used by the cytosolic enzyme glycerol-3-phosphate dehydrogenase [NAD(+)] to synthesize sn-glycerol 3-phosphate. Second, the mitochondrial outer membrane enzyme glycerol-3-phosphate acyltransferase esterifies an acyl-group to the sn-1 position of sn-glycerol 3-phosphate to form 1-acyl-sn-glycerol 3-phosphate (lysophosphatidic acid or LPA). Third, the enzyme 1-acyl-sn-glycerol-3-phosphate acyltransferase converts LPA into phosphatidic acid (PA or 1,2-diacyl-sn-glycerol 3-phosphate) by esterifying an acyl-group to the sn-2 position of the glycerol backbone. PA is then transferred to the inner mitochondrial membrane to continue cardiolipin synthesis. Fourth, magnesium-dependent phosphatidate cytidylyltransferase catalyzes the conversion of PA into CDP-diacylglycerol. Fifth, CDP-diacylglycerol--glycerol-3-phosphate 3-phosphatidyltransferase synthesizes phosphatidylglycerophosphate (PGP). Sixth, phosphatidylglycerophosphatase and protein-tyrosine phosphatase dephosphorylates PGP to form phosphatidylglycerol (PG). Last, cardiolipin synthase catalyzes the synthesis of cardiolipin by transferring a phosphatidyl group from a second CDP-diacylglycerol to PG. It requires a divalent metal cation cofactor. Newly synthesized cardiolipins undergo remodeling, a process carried out by the enzyme tafazzin. A mutated tafazzin gene disrupts this post-synthetic remodeling and causes Barth syndrome (BTHS), an X-linked human disease (PMID: 16973164). BTHS patients seem to lack acyl specificity and consequently, many potential cardiolipin species can exist (PMID: 16226238).

Proteins
Phosphatidate cytidylyltransferase 2 (CDS2, O95674); Cardiolipin synthase (CRLS1, Q9UJA2); CDP-diacylglycerol--glycerol-3-phosphate 3-phosphatidyltransferase, mitochondrial (PGS1, Q32NB8); Glycerol-3-phosphate acyltransferase 1, mitochondrial (GPAM, Q9HCL2); Glycerol-3-phosphate dehydrogenase [NAD(+)], cytoplasmic (GPD1, P21695); Phosphatidylglycerophosphatase and protein-tyrosine phosphatase 1 (PTPMT1, Q8WUK0); 1-acyl-sn-glycerol-3-phosphate acyltransferase epsilon (AGPAT5, Q9NUQ2)

Metabolites
CDP-DG(18:2(9Z,11Z)/a-17:0); CDP-DG(i-14:0/i-14:0); CL(i-14:0/i-14:0/18:2(9Z,11Z)/a-17:0); Coenzyme A; Cytidine monophosphate; Cytidine triphosphate; Dihydroxyacetone phosphate; Glycerol 3-phosphate; Hydrogen Ion; Isotetradecanoyl-CoA; LPA(i-14:0/0:0); NAD; NADH; PA(i-14:0/i-14:0); PG(i-14:0/i-14:0); PGP(i-14:0/i-14:0); Phosphate; Pyrophosphate; Water

Reactions and transport
1. NADH + Dihydroxyacetone phosphate + Hydrogen Ion => NAD + Glycerol 3-phosphate; enzyme: Glycerol-3-phosphate dehydrogenase [NAD(+)], cytoplasmic (GPD1)
2. Isotetradecanoyl-CoA + Glycerol 3-phosphate => Coenzyme A + LPA(i-14:0/0:0); enzyme: Glycerol-3-phosphate acyltransferase 1, mitochondrial (GPAM)
3. LPA(i-14:0/0:0) + Isotetradecanoyl-CoA => Coenzyme A + PA(i-14:0/i-14:0); enzyme: 1-acyl-sn-glycerol-3-phosphate acyltransferase epsilon (AGPAT5)
4. PA(i-14:0/i-14:0) + Cytidine triphosphate => CDP-DG(i-14:0/i-14:0) + Pyrophosphate; enzyme: Phosphatidate cytidylyltransferase 2 (CDS2); EC 2.7.7.41
5. CDP-DG(i-14:0/i-14:0) + Glycerol 3-phosphate => Cytidine monophosphate + PGP(i-14:0/i-14:0); enzyme: CDP-diacylglycerol--glycerol-3-phosphate 3-phosphatidyltransferase, mitochondrial (PGS1); EC 2.7.8.5
6. PGP(i-14:0/i-14:0) + Water => PG(i-14:0/i-14:0) + Phosphate; enzyme: Phosphatidylglycerophosphatase and protein-tyrosine phosphatase 1 (PTPMT1)
7. PG(i-14:0/i-14:0) + CDP-DG(18:2(9Z,11Z)/a-17:0) => Cytidine monophosphate + CL(i-14:0/i-14:0/18:2(9Z,11Z)/a-17:0); enzyme: Cardiolipin synthase (CRLS1)

Linked pathways
Glycolysis via Dihydroxyacetone phosphate

References
PMID 16678169, PMID 21173190, PMID 22409430, PMID 18238778, PMID 16460752, PMID 24549054, PMID 7772607, PMID 14702039, PMID 17974005